# Cardiolipin Biosynthesis CL(18:0/18:3(6Z,9Z,12Z)/18:3(9Z,12Z,15Z)/20:3(8Z,11Z,14Z)) (SMP0084632, PW085650)

Organism: Caenorhabditis elegans
Category: Metabolic

## Summary
Cardiolipin (CL) is an important component of the inner mitochondrial membrane where it constitutes about 20% of the total lipid composition. It is essential for the optimal function of numerous enzymes that are involved in mitochondrial energy metabolism (Wikipedia). Cardiolipin biosynthesis occurs mainly in the mitochondria, but there also exists an alternative synthesis route for CDP-diacylglycerol that takes place in the endoplasmic reticulum. This second route may supplement this pathway. All membrane-localized enzymes are coloured dark green in the image. First, dihydroxyacetone phosphate (or glycerone phosphate) from glycolysis is used by the cytosolic enzyme glycerol-3-phosphate dehydrogenase [NAD(+)] to synthesize sn-glycerol 3-phosphate. Second, the mitochondrial outer membrane enzyme glycerol-3-phosphate acyltransferase esterifies an acyl-group to the sn-1 position of sn-glycerol 3-phosphate to form 1-acyl-sn-glycerol 3-phosphate (lysophosphatidic acid or LPA). Third, the enzyme 1-acyl-sn-glycerol-3-phosphate acyltransferase converts LPA into phosphatidic acid (PA or 1,2-diacyl-sn-glycerol 3-phosphate) by esterifying an acyl-group to the sn-2 position of the glycerol backbone. PA is then transferred to the inner mitochondrial membrane to continue cardiolipin synthesis. Fourth, magnesium-dependent phosphatidate cytidylyltransferase catalyzes the conversion of PA into CDP-diacylglycerol. Fifth, CDP-diacylglycerol--glycerol-3-phosphate 3-phosphatidyltransferase synthesizes phosphatidylglycerophosphate (PGP). Sixth, phosphatidylglycerophosphatase and protein-tyrosine phosphatase dephosphorylates PGP to form phosphatidylglycerol (PG). Last, cardiolipin synthase catalyzes the synthesis of cardiolipin by transferring a phosphatidyl group from a second CDP-diacylglycerol to PG.

## Reactions and transport
1. NADH + Dihydroxyacetone phosphate + Hydrogen Ion => NAD + Glycerol 3-phosphate; enzyme: Glycerol-3-phosphate dehydrogenase [NAD(+)], cytoplasmic (gpdh-2)
2. Stearoyl-CoA + Glycerol 3-phosphate => Coenzyme A + LPA(18:0/0:0); enzyme: Probable glycerol-3-phosphate acyltransferase, mitochondrial (acl-6)
3. LPA(18:0/0:0) + gamma-Linolenoyl-CoA => Coenzyme A + PA(18:0/18:3(6Z,9Z,12Z)); enzyme: Putative 1-acyl-sn-glycerol-3-phosphate acyltransferase acl-1 (acl-1)
4. Transport: PA(18:0/18:3(6Z,9Z,12Z)) [Mitochondrial Outer Membrane] => PA(18:0/18:3(6Z,9Z,12Z)) [Mitochondrial Inner Membrane]
5. PA(18:0/18:3(6Z,9Z,12Z)) + Cytidine triphosphate => CDP-DG(18:0/18:3(6Z,9Z,12Z)) + Pyrophosphate; enzyme: Phosphatidate cytidylyltransferase (cdgs-1); EC 2.7.7.41
6. CDP-DG(18:0/18:3(6Z,9Z,12Z)) + Glycerol 3-phosphate => Cytidine monophosphate + PGP(18:0/18:3(6Z,9Z,12Z)); enzyme: CDP-diacylglycerol--glycerol-3-phosphate 3-phosphatidyltransferase (pgs-1); EC 2.7.8.5
7. Water + PGP(18:0/18:3(6Z,9Z,12Z)) => Phosphate + PG(18:0/18:3(6Z,9Z,12Z)); enzyme: Uncharacterized protein (F13D11.3)
8. CDP-DG(18:3(9Z,12Z,15Z)/20:3(8Z,11Z,14Z)) + PG(18:0/18:3(6Z,9Z,12Z)) => Cytidine monophosphate + CL(18:0/18:3(6Z,9Z,12Z)/18:3(9Z,12Z,15Z)/20:3(8Z,11Z,14Z)); enzyme: Probable cardiolipin synthase (CMP-forming) (crls-1)

## Linked pathways
Glycolysis via Dihydroxyacetone phosphate

## Proteins
Probable glycerol-3-phosphate dehydrogenase 2 (gpdh-2, P34517); Probable cardiolipin synthase (CMP-forming) (crls-1, O01916); Uncharacterized protein (F13D11.3, Q19388); CDP-diacylglycerol--glycerol-3-phosphate 3-phosphatidyltransferase (pgs-1, Q9BL79); Phosphatidate cytidylyltransferase (cdgs-1, P53439); Putative 1-acyl-sn-glycerol-3-phosphate acyltransferase acl-1 (acl-1, Q93841); Probable glycerol-3-phosphate acyltransferase, mitochondrial (acl-6, Q22949)

## Metabolites
CDP-DG(18:0/18:3(6Z,9Z,12Z)); CDP-DG(18:3(9Z,12Z,15Z)/20:3(8Z,11Z,14Z)); CL(18:0/18:3(6Z,9Z,12Z)/18:3(9Z,12Z,15Z)/20:3(8Z,11Z,14Z)); Coenzyme A; Cytidine monophosphate; Cytidine triphosphate; Dihydroxyacetone phosphate; Glycerol 3-phosphate; Hydrogen Ion; LPA(18:0/0:0); NAD; NADH; PA(18:0/18:3(6Z,9Z,12Z)); PG(18:0/18:3(6Z,9Z,12Z)); PGP(18:0/18:3(6Z,9Z,12Z)); Phosphate; Pyrophosphate; Stearoyl-CoA; Water; gamma-Linolenoyl-CoA